KBase model GCF_000011705.1: Arginine and proline metabolism
Organism: Burkholderia mallei ATCC 23344
31 reactions and 32 genes.
The model file names no subsystems; reactions are grouped by the subsystem or pathway that their identifiers have in BiGG, VMH, KEGG or MetaCyc, so a group may be only a fragment of its pathway.

- trans-4-Hydroxy-L-proline <=> cis-4-Hydroxy-D-proline in the cytosol. trans-4-Hydroxy-L-proline 2-epimerase (EC 5.1.1.8), encoded by BMAA1419.
- O2 + cis-4-Hydroxy-D-proline => H2O2 + H+ + 1-Pyrroline-4-hydroxy-2-carboxylate in the cytosol. cis-4-Hydroxy-D-proline:oxygen oxidoreductase (deaminating) (EC 1.4.3.3), encoded by BMAA1418.
- NH3 + 2,5-Dioxopentanoate => H2O + H+ + 1-Pyrroline-4-hydroxy-2-carboxylate in the cytosol. 1-Pyrroline-4-hydroxy-2-carboxylate aminohydrolase (decyclizing) (EC 3.5.4.22), encoded by BMAA1420.
- H2O + L-Arginine => NH3 + Citrulline in the cytosol. L-Arginine iminohydrolase (EC 3.5.3.6), encoded by BMA1145.
- O2 + D-Proline => H2O2 + H+ + 1-Pyrroline-2-carboxylate in the cytosol. D-Proline:oxygen oxidoreductase (deaminating) (EC 1.4.3.3), encoded by BMAA1418.
- 2-Oxoglutarate + N-Acetylornithine <=> L-Glutamate + 2-Acetamido-5-oxopentanoate in the cytosol. N2-Acetyl-L-ornithine:2-oxoglutarate aminotransferase (EC 2.6.1.11), encoded by BMA1967.
- 2-Oxoglutarate + N2-Succinyl-L-ornithine <=> L-Glutamate + N-Succinyl-L-glutamate 5-semialdehyde in the cytosol. N2-succinyl-L-ornithine:2-oxoglutarate 5-aminotransferase (EC 2.6.1.13, 2.6.1.81), encoded by BMA0591.
- ATP + L-Glutamate <=> ADP + L-Glutamyl 5-phosphate in the cytosol. ATP:L-glutamate 5-phosphotransferase (EC 2.7.2.11), encoded by BMA2520.
- NADPH + H+ + L-Glutamyl 5-phosphate => NADP + Phosphate + L-Glutamate5-semialdehyde in the cytosol. L-glutamate-5-semialdehyde:NADP+ 5-oxidoreductase (phosphorylating) (EC 1.2.1.41), encoded by BMA2450.
- L-Glutamate5-semialdehyde => H2O + H+ + 1-Pyrroline-5-carboxylate in the cytosol. L-glutamate 5-semialdehyde dehydratase (spontaneous), no gene assigned.
- FAD + L-Proline <=> FADH2 + 1-Pyrroline-5-carboxylate in the cytosol. Proline dehydrogenase (EC 1.5.99.8), encoded by BMA2965.
- NADP + L-Proline <=> NADPH + 2 H+ + 1-Pyrroline-5-carboxylate in the cytosol. L-Proline:NADP+ 5-oxidoreductase (EC 1.5.1.2), encoded by BMA2410.
- NAD + L-Proline <=> NADH + 2 H+ + 1-Pyrroline-5-carboxylate in the cytosol. L-Proline:NAD+ 5-oxidoreductase (EC 1.5.1.2), encoded by BMA2410.
- H2O + NAD + L-Glutamate5-semialdehyde => NADH + L-Glutamate + 2 H+ in the cytosol. L-Glutamate 5-semialdehyde:NAD+ oxidoreductase (EC 1.2.1.88, 1.5.1.12), encoded by BMA2965.
- Acetyl-CoA + L-Glutamate => CoA + H+ + N-Acetyl-L-glutamate in the cytosol. Acetyl-CoA:L-glutamate N-acetyltransferase (EC 2.3.1.1), encoded by BMA2539 and BMA1751.
- L-Glutamate + N-Acetylornithine <=> Ornithine + N-Acetyl-L-glutamate in the cytosol. N2-Acetyl-L-ornithine:L-glutamate N-acetyltransferase (EC 2.3.1.35), encoded by BMA2539.
- Ornithine + H+ => CO2 + Putrescine in the cytosol. L-ornithine carboxy-lyase (putrescine-forming) (EC 4.1.1.17), encoded by BMA0715.
- Ornithine => NH3 + L-Proline in the cytosol. L-ornithine ammonia-lyase (cyclizing; L-proline-forming) (EC 4.3.1.12), encoded by BMAA1290.
- H2O + N-Acetylornithine <=> Acetate + Ornithine in the cytosol. N2-Acetyl-L-ornithine amidohydrolase (EC 3.5.1.14, 3.5.1.16), encoded by BMA1493.
- Ornithine + Carbamoylphosphate => Phosphate + H+ + Citrulline in the cytosol. Carbamoyl-phosphate:L-ornithine carbamoyltransferase (EC 2.1.3.3), encoded by BMA0375 and BMA1146.
- ATP + N-Acetyl-L-glutamate <=> ADP + n-acetylglutamyl-phosphate in the cytosol. ATP:N-acetyl-L-glutamate 5-phosphotransferase (EC 2.7.2.8), encoded by BMA3249.
- NADPH + H+ + n-acetylglutamyl-phosphate => NADP + Phosphate + 2-Acetamido-5-oxopentanoate in the cytosol. N-acetyl-L-glutamate-5-semialdehyde:NADP+ 5-oxidoreductase (phosphrylating) (EC 1.2.1.38), encoded by BMA2590.
- H2O + N-Succinyl-L-glutamate <=> L-Glutamate + Succinate in the cytosol. N-succinyl-L-glutamate amidohydrolase (EC 3.5.1.96), encoded by BMA0596.
- H2O + NAD + N-Succinyl-L-glutamate 5-semialdehyde => NADH + 2 H+ + N-Succinyl-L-glutamate in the cytosol. N-succinyl-L-glutamate 5-semialdehyde:NAD+ oxidoreductase (EC 1.2.1.-, 1.2.1.71), encoded by BMA0594.
- L-Arginine + H+ => CO2 + Agmatine in the cytosol. L-arginine carboxy-lyase (agmatine-forming) (EC 4.1.1.19), encoded by BMA0715.
- L-Arginine + Succinyl-CoA => CoA + H+ + N2-Succinyl-L-arginine in the cytosol. succinyl-CoA:L-arginine N2-succinyltransferase (EC 2.3.1.109), encoded by BMA0593.
- 2 H2O + 2 H+ + N2-Succinyl-L-arginine => CO2 + 2 NH3 + N2-Succinyl-L-ornithine in the cytosol. N2-succinyl-L-arginine iminohydrolase (decarboxylating) (EC 2.6.1.69, 3.5.3.23), encoded by BMA0595.
- FAD + trans-4-Hydroxy-L-proline <=> FADH2 + 3-Hydroxy-L-1-pyrroline-5-carboxylate in the cytosol. trans-4-Hydroxy-L-proline:(acceptor) oxidoreductase (EC 1.5.-.-), encoded by BMA2965.
- H2O + NADP + 4-Aminobutanal => NADPH + 2 H+ + GABA in the cytosol. 4-Aminobutyraldehyde:NAD+ oxidoreductase (EC 1.2.1.3), encoded by BMAA1328 and BMA2986 and BMA3273 and BMA0735 and BMAA0213.
- H2O + NAD + 4-Aminobutanal => NADH + 2 H+ + GABA in the cytosol. 4-aminobutanal:NAD+ 1-oxidoreductase (EC 1.2.1.-, 1.2.1.19, 1.2.1.3), encoded by BMAA1328 and BMA2986 and BMA3273 and BMA0735 and BMAA0213.
- H2O + 3 H+ + Allophanate => 2 CO2 + 2 NH3 in the cytosol. Urea-1-carboxylate amidohydrolase (EC 3.5.1.54), encoded by BMAA1884 and BMA3311 and BMAA1883 and BMA3310.